Heme synthesis in Escherichia coli P0304816 14
Subsystem of AGORA2 Escherichia coli P0304816 14, a genome-scale metabolic model of Escherichia coli P0304816 14, version 2.01. It holds 9 reactions and 8 genes.

1. Ferrochelatase, Cytosol (FCLTc)
   Fe2+ + Protoporphyrin -> 2 H+ + Protoheme  (cytosol)
   Genes: ECP030481614_RS19940

2. Heme O synthase (HEMEOS), EC 2.5.1.-
   Farnesyl diphosphate + H2O + Protoheme -> Heme O + Diphosphate  (cytosol)
   Genes: ECP030481614_RS20170

3. glutamate-1-semialdehyde aminotransferase (G1SAT), EC 5.4.3.8
   L-Glutamate 1-semialdehyde <-> 5-Amino-4-oxopentanoate  (cytosol)
   Genes: ECP030481614_RS21645

4. Porphobilinogen Synthase (PPBNGS), EC 4.2.1.24
   2 5-Amino-4-oxopentanoate -> 2 H2O + H+ + Porphobilinogen  (cytosol)
   Genes: ECP030481614_RS20455

5. Hydroxymethylbilane Synthase (HMBS), EC 2.5.1.61, 4.3.1.8
   H2O + 4 Porphobilinogen -> Hydroxymethylbilane + 4 Ammonium  (cytosol)
   Genes: ECP030481614_RS03300

6. Uroporphyrinogen-Iii Synthase (UPP3S), EC 4.2.1.75
   Hydroxymethylbilane -> H2O + Uroporphyrinogen III  (cytosol)
   Genes: ECP030481614_RS03305

7. Uroporphyrinogen Decarboxylase (Uroporphyrinogen Iii) (UPPDC1), EC 4.1.1.37
   4 H+ + Uroporphyrinogen III -> 4 CO2 + Coproporphyrinogen III  (cytosol)
   Genes: ECP030481614_RS02290

8. Coproporphyrinogen Oxidase (O2 Required) (CPPPGO), EC 1.3.3.3
   Coproporphyrinogen III + 2 H+ + O2 -> 2 CO2 + 2 H2O + Protoporphyrinogen IX  (cytosol)
   Genes: ECP030481614_RS09945

9. uroporphyrinogen decarboxylase (uroporphyrinogen I) (UPPDC2b), EC 4.1.1.37
   UroporphyrinogenI + 4 H+ -> 4 CO2 + Coproporphyrinogen I  (cytosol)
   Genes: ECP030481614_RS02290